bin_48 (hariszaf/microbetag): Nitrogen metabolism
Organism: an organism or community that the file does not name
6 reactions and 6 genes.
The model file names no subsystems; reactions are grouped by the subsystem or pathway that their identifiers have in BiGG, VMH, KEGG or MetaCyc, so a group may be only a fragment of its pathway.

reaction | equation | compartment | EC | gene rule | PMID
rxn05890_c0: nitric-oxide:oxidized azurin oxidoreductase | NO + Oxidized azurin + H2O <-> Reduced azurin + 2 H+ + Nitrite | cytosol | 1.7.2.1 | bin_48.peg.2657 | -
rxn00568_c0: ammonium-hydroxide:NADP+ oxidoreductase | 3 NADH + 5 H+ + Nitrite -> 2 H2O + 3 NAD + NH3 | cytosol | 1.6.6.-, 1.7.1.15, 1.7.1.4 | bin_48.peg.2721 and (bin_48.peg.2718 or bin_48.peg.2720) and bin_48.peg.2719 | -
rxn00569_c0: Nitrite reductase (NAD(P)H) | 3 NADPH + 5 H+ + Nitrite -> 2 H2O + 3 NADP + NH3 | cytosol | 1.7.1.4 | bin_48.peg.2719 or bin_48.peg.2718 or bin_48.peg.2720 | -
rxn00567_c0: nitric-oxide:ferricytochrome-c oxidoreductase | H2O + Cytochrome c3+ + NO <-> 2 H+ + Nitrite + Cytochrome c2+ | cytosol | 1.7.2.1 | bin_48.peg.2657 | -
rxn00102_c0: carbonate hydro-lyase (carbon-dioxide-forming) | H+ + H2CO3 <-> H2O + CO2 | cytosol | 4.2.1.1 | bin_48.peg.542 | -
rxn05064_c0: carbamate hydro-lyase | Carbamate + 2 H+ -> CO2 + NH3 | cytosol | 3.5.1.110, 4.2.1.104 | - | -

Genes: bin_48.peg.2721, bin_48.peg.2718, bin_48.peg.2720, bin_48.peg.2719, bin_48.peg.2657, bin_48.peg.542